AGORA2 Pseudomonas fluorescens PfO 1: Selenoamino acid metabolism
Organism: Pseudomonas fluorescens PfO 1
4 reactions and 9 genes.
Reactions are grouped by the subsystem they have in other AGORA2 strains.

- H2O + selenomethionine ⇌ 2-Oxobutanoate + Methaneselenol + Ammonium in the cytoplasm. Cystathionine Gamma-Lyase (EC 4.4.1.1), encoded by 205922.5.3264.peg.
- H2O + Se-Adenosylselenohomocysteine → Adenosine + Selenohomocysteine in the cytoplasm. Se-Adenosylselenohomocysteine Hydrolase (EC 3.3.1.1), encoded by g.353.peg.1429 or g.353.peg.3705 or g.353.peg.442 or g.353.peg.514 or g.353.peg.1030 or g.353.peg.5322.
- Selenohomocysteine + L-serine → H2O + Selenocystathionine in the cytoplasm. Selanocystathionine Beta-Synthase (EC 4.2.1.22), encoded by g.353.peg.1177.
- ATP + H2O + Selenide → AMP + phosphate + Selenophosphate in the cytoplasm. Selenophosphate Synthase (EC 2.7.9.3), encoded by g.353.peg.2147.

Genes: 205922.5.3264.peg, g.353.peg.1429, g.353.peg.3705, g.353.peg.442, g.353.peg.514, g.353.peg.1030, g.353.peg.5322, g.353.peg.1177, g.353.peg.2147